# Biosynthesis of amino acids - Corynebacterium crudilactis
KEGG pathway ccjz01230
Organism: Corynebacterium crudilactis (Prokaryotes > Bacteria > Actinomycetota > Corynebacterium)
The steps and any description are KEGG's general ones. This genome's genes are matched to them by orthology.
Class: Pathway map

Valine/isoleucine biosynthesis, pyruvate => valine / 2-oxobutanoate => isoleucine (module M00019, complete in this genome)
1) Pyruvate => (S)-2-Acetolactate. (S)-2-Acetolactate + CO2 <=> 2 Pyruvate (R00226, EC 2.2.1.6). Catalysed by acetolactate synthase I/II/III large subunit: ccrud_06105; acetolactate synthase I/III small subunit: ccrud_06110.
2) (S)-2-Acetolactate <=> 3-Hydroxy-3-methyl-2-oxobutanoic acid (R05071, EC 1.1.1.86). Catalysed by ketol-acid reductoisomerase: ccrud_06115.
3) 3-Hydroxy-3-methyl-2-oxobutanoic acid => (R)-2,3-Dihydroxy-3-methylbutanoate. (R)-2,3-Dihydroxy-3-methylbutanoate + NADP+ <=> 3-Hydroxy-3-methyl-2-oxobutanoic acid + NADPH + H+ (R04440, EC 1.1.1.86). Catalysed by ketol-acid reductoisomerase: ccrud_06115.
- Alternative to steps 2-3: (S)-2-Acetolactate => (R)-2,3-Dihydroxy-3-methylbutanoate. (R)-2,3-Dihydroxy-3-methylbutanoate + NADP+ <=> (S)-2-Acetolactate + NADPH + H+ (R04439, EC 1.1.1.86). Catalysed by ketol-acid reductoisomerase: ccrud_06115.
4) (R)-2,3-Dihydroxy-3-methylbutanoate => 3-Methyl-2-oxobutanoic acid. (R)-2,3-Dihydroxy-3-methylbutanoate <=> 3-Methyl-2-oxobutanoic acid + H2O (R04441, EC 4.2.1.9). Catalysed by dihydroxy-acid dehydratase: ccrud_06090.
5) 3-Methyl-2-oxobutanoic acid <=> L-Valine. L-Valine + 2-Oxoglutarate <=> 3-Methyl-2-oxobutanoic acid + L-Glutamate (R01214, EC 2.6.1.42). Catalysed by branched-chain amino acid aminotransferase: ccrud_09700.
6) New starting compound: 2-Oxobutanoate => (S)-2-Aceto-2-hydroxybutanoate. Pyruvate + 2-Oxobutanoate <=> (S)-2-Aceto-2-hydroxybutanoate + CO2 (R08648, EC 2.2.1.6). Catalysed by acetolactate synthase I/II/III large subunit: ccrud_06105; acetolactate synthase I/III small subunit: ccrud_06110.
7) (S)-2-Aceto-2-hydroxybutanoate <=> (R)-3-Hydroxy-3-methyl-2-oxopentanoate (R05069, EC 1.1.1.86). Catalysed by ketol-acid reductoisomerase: ccrud_06115.
8) (R)-3-Hydroxy-3-methyl-2-oxopentanoate => (R)-2,3-Dihydroxy-3-methylpentanoate. (R)-2,3-Dihydroxy-3-methylpentanoate + NADP+ <=> (R)-3-Hydroxy-3-methyl-2-oxopentanoate + NADPH + H+ (R05068, EC 1.1.1.86). Catalysed by ketol-acid reductoisomerase: ccrud_06115.
9) (R)-2,3-Dihydroxy-3-methylpentanoate => (S)-3-Methyl-2-oxopentanoic acid. (R)-2,3-Dihydroxy-3-methylpentanoate <=> (S)-3-Methyl-2-oxopentanoic acid + H2O (R05070, EC 4.2.1.9). Catalysed by dihydroxy-acid dehydratase: ccrud_06090.
10) (S)-3-Methyl-2-oxopentanoic acid <=> L-Isoleucine. L-Isoleucine + 2-Oxoglutarate <=> (S)-3-Methyl-2-oxopentanoic acid + L-Glutamate (R02199, EC 2.6.1.42). Catalysed by branched-chain amino acid aminotransferase: ccrud_09700.

Lysine biosynthesis, succinyl-DAP pathway, aspartate => lysine (module M00016, complete in this genome)
1) L-Aspartate => 4-Phospho-L-aspartate. ATP + L-Aspartate <=> ADP + 4-Phospho-L-aspartate (R00480, EC 2.7.2.4). Catalysed by aspartate kinase: ccrud_01345.
2) 4-Phospho-L-aspartate => L-Aspartate 4-semialdehyde. L-Aspartate 4-semialdehyde + Orthophosphate + NADP+ <=> 4-Phospho-L-aspartate + NADPH + H+ (R02291, EC 1.2.1.11). Catalysed by aspartate-semialdehyde dehydrogenase: ccrud_01350.
3) L-Aspartate 4-semialdehyde => (2S,4S)-4-Hydroxy-2,3,4,5-tetrahydrodipicolinate. L-Aspartate 4-semialdehyde + Pyruvate <=> (2S,4S)-4-Hydroxy-2,3,4,5-tetrahydrodipicolinate + H2O (R10147, EC 4.3.3.7). Catalysed by 4-hydroxy-tetrahydrodipicolinate synthase: ccrud_08550, ccrud_11935.
4) (2S,4S)-4-Hydroxy-2,3,4,5-tetrahydrodipicolinate => 2,3,4,5-Tetrahydrodipicolinate. 2,3,4,5-Tetrahydrodipicolinate + NAD+ + H2O <=> (2S,4S)-4-Hydroxy-2,3,4,5-tetrahydrodipicolinate + NADH + H+ (R04198, EC 1.17.1.8). Catalysed by 4-hydroxy-tetrahydrodipicolinate reductase: ccrud_08560. Alternatively: 2,3,4,5-Tetrahydrodipicolinate + NADP+ + H2O <=> (2S,4S)-4-Hydroxy-2,3,4,5-tetrahydrodipicolinate + NADPH + H+ (R04199, EC 1.17.1.8). Catalysed by 4-hydroxy-tetrahydrodipicolinate reductase: ccrud_08560.
5) 2,3,4,5-Tetrahydrodipicolinate => N-Succinyl-2-L-amino-6-oxoheptanedioate. Succinyl-CoA + 2,3,4,5-Tetrahydrodipicolinate + H2O <=> CoA + N-Succinyl-2-L-amino-6-oxoheptanedioate (R04365, EC 2.3.1.117). Catalysed by 2,3,4,5-tetrahydropyridine-2,6-dicarboxylate N-succinyltransferase: ccrud_05340, ccrud_05350.
6) N-Succinyl-2-L-amino-6-oxoheptanedioate => N-Succinyl-LL-2,6-diaminoheptanedioate. N-Succinyl-LL-2,6-diaminoheptanedioate + 2-Oxoglutarate <=> N-Succinyl-2-L-amino-6-oxoheptanedioate + L-Glutamate (R04475, EC 2.6.1.17). Catalysed by acetylornithine/N-succinyldiaminopimelate aminotransferase: argD (ccrud_06695); N-succinyldiaminopimelate aminotransferase: ccrud_04010.
7) N-Succinyl-LL-2,6-diaminoheptanedioate => LL-2,6-Diaminoheptanedioate. N-Succinyl-LL-2,6-diaminoheptanedioate + H2O <=> Succinate + LL-2,6-Diaminoheptanedioate (R02734, EC 3.5.1.18). Catalysed by succinyl-diaminopimelate desuccinylase: ccrud_05355.
8) LL-2,6-Diaminoheptanedioate <=> meso-2,6-Diaminoheptanedioate (R02735, EC 5.1.1.7). Catalysed by diaminopimelate epimerase: ccrud_08390.
9) meso-2,6-Diaminoheptanedioate => L-Lysine. meso-2,6-Diaminoheptanedioate <=> L-Lysine + CO2 (R00451, EC 4.1.1.20). Catalysed by diaminopimelate decarboxylase: ccrud_05700, ccrud_09340.

Methionine biosynthesis, aspartate => homoserine => methionine (module M00017, complete in this genome)
1) L-Aspartate => 4-Phospho-L-aspartate. Reaction R00480 (ccrud_01345), as in step 1 of module M00016.
2) 4-Phospho-L-aspartate => L-Aspartate 4-semialdehyde. Reaction R02291 (ccrud_01350), as in step 2 of module M00016.
3) L-Aspartate 4-semialdehyde => L-Homoserine. L-Homoserine + NAD+ <=> L-Aspartate 4-semialdehyde + NADH + H+ (R01773, EC 1.1.1.3). Catalysed by homoserine dehydrogenase: ccrud_05705. Alternatively: L-Homoserine + NADP+ <=> L-Aspartate 4-semialdehyde + NADPH + H+ (R01775, EC 1.1.1.3). Catalysed by homoserine dehydrogenase: ccrud_05705.
4) L-Homoserine => O-Succinyl-L-homoserine. Succinyl-CoA + L-Homoserine <=> CoA + O-Succinyl-L-homoserine (R01777, EC 2.3.1.46). Catalysed by homoserine O-acetyltransferase/O-succinyltransferase: ccrud_03280.
5) O-Succinyl-L-homoserine => L-Cystathionine. O-Succinyl-L-homoserine + L-Cysteine <=> L-Cystathionine + Succinate (R03260, EC 2.5.1.48). Catalysed by cystathionine gamma-synthase: ccrud_10955.
6) From the product of step 3: L-Homoserine => O-Phospho-L-homoserine. ATP + L-Homoserine <=> ADP + O-Phospho-L-homoserine (R01771, EC 2.7.1.39). Catalysed by homoserine kinase: ccrud_05710.
7) O-Phospho-L-homoserine => L-Cystathionine. Reaction R13363. No gene is listed for this step.
8) L-Cystathionine => L-Homocysteine. L-Cystathionine + H2O <=> L-Homocysteine + Ammonia + Pyruvate (R01286, EC 4.4.1.13). Catalysed by cysteine-S-conjugate beta-lyase: ccrud_10195.
9) L-Homocysteine => L-Methionine. 5-Methyltetrahydrofolate + L-Homocysteine <=> Tetrahydrofolate + L-Methionine (R00946, EC 2.1.1.13). Catalysed by 5-methyltetrahydrofolate--homocysteine methyltransferase: ccrud_07315. Alternatively: 5-Methyltetrahydropteroyltri-L-glutamate + L-Homocysteine <=> Tetrahydropteroyltri-L-glutamate + L-Methionine (R04405, EC 2.1.1.14). Catalysed by 5-methyltetrahydropteroyltriglutamate--homocysteine methyltransferase: ccrud_05500, ccrud_09310.

Histidine biosynthesis, PRPP => histidine (module M00026, complete in this genome)
1) 5-Phospho-alpha-D-ribose 1-diphosphate => 1-(5-Phospho-D-ribosyl)-ATP. 1-(5-Phospho-D-ribosyl)-ATP + Diphosphate <=> ATP + 5-Phospho-alpha-D-ribose 1-diphosphate (R01071, EC 2.4.2.17). Catalysed by ATP phosphoribosyltransferase: ccrud_07300.
2) 1-(5-Phospho-D-ribosyl)-ATP => Phosphoribosyl-AMP. 1-(5-Phospho-D-ribosyl)-ATP + H2O <=> Phosphoribosyl-AMP + Diphosphate (R04035, EC 3.6.1.31). Catalysed by phosphoribosyl-ATP pyrophosphohydrolase: ccrud_07305.
3) Phosphoribosyl-AMP => 5-(5-Phospho-D-ribosylaminoformimino)-1-(5-phosphoribosyl)-imidazole-4-carboxamide. Phosphoribosyl-AMP + H2O <=> 5-(5-Phospho-D-ribosylaminoformimino)-1-(5-phosphoribosyl)-imidazole-4-carboxamide (R04037, EC 3.5.4.19). Catalysed by phosphoribosyl-AMP cyclohydrolase: ccrud_09150.
4) 5-(5-Phospho-D-ribosylaminoformimino)-1-(5-phosphoribosyl)-imidazole-4-carboxamide <=> N-(5'-Phospho-D-1'-ribulosylformimino)-5-amino-1-(5''-phospho-D-ribosyl)-4-imidazolecarboxamide (R04640, EC 5.3.1.16). Catalysed by phosphoribosyl isomerase A: ccrud_09165.
5) N-(5'-Phospho-D-1'-ribulosylformimino)-5-amino-1-(5''-phospho-D-ribosyl)-4-imidazolecarboxamide => D-erythro-1-(Imidazol-4-yl)glycerol 3-phosphate. N-(5'-Phospho-D-1'-ribulosylformimino)-5-amino-1-(5''-phospho-D-ribosyl)-4-imidazolecarboxamide + L-Glutamine <=> D-erythro-1-(Imidazol-4-yl)glycerol 3-phosphate + 1-(5'-Phosphoribosyl)-5-amino-4-imidazolecarboxamide + L-Glutamate (R04558, EC 4.3.2.10). Catalysed by imidazole glycerol-phosphate synthase subunit HisF: ccrud_09155; imidazole glycerol-phosphate synthase subunit HisH: ccrud_09170.
6) D-erythro-1-(Imidazol-4-yl)glycerol 3-phosphate => 3-(Imidazol-4-yl)-2-oxopropyl phosphate. D-erythro-1-(Imidazol-4-yl)glycerol 3-phosphate <=> 3-(Imidazol-4-yl)-2-oxopropyl phosphate + H2O (R03457, EC 4.2.1.19). Catalysed by imidazoleglycerol-phosphate dehydratase: ccrud_09185.
7) 3-(Imidazol-4-yl)-2-oxopropyl phosphate => L-Histidinol phosphate. L-Histidinol phosphate + 2-Oxoglutarate <=> 3-(Imidazol-4-yl)-2-oxopropyl phosphate + L-Glutamate (R03243, EC 2.6.1.9). Catalysed by histidinol-phosphate aminotransferase: ccrud_01160, ccrud_09190.
8) L-Histidinol phosphate => L-Histidinol. L-Histidinol phosphate + H2O <=> L-Histidinol + Orthophosphate (R03013, EC 3.1.3.15). Catalysed by histidinol-phosphatase: ccrud_03875.
9) L-Histidinol => L-Histidinal. L-Histidinol + NAD+ <=> L-Histidinal + NADH + H+ (R03012, EC 1.1.1.23). Catalysed by histidinol dehydrogenase: ccrud_09195.
10) L-Histidinal => L-Histidine. L-Histidinal + H2O + NAD+ <=> L-Histidine + NADH + H+ (R01163, EC 1.1.1.23). Catalysed by histidinol dehydrogenase: ccrud_09195.

Shikimate pathway, phosphoenolpyruvate + erythrose-4P => chorismate (module M00022, complete in this genome)
1) Phosphoenolpyruvate + D-Erythrose 4-phosphate => 2-Dehydro-3-deoxy-D-arabino-heptonate 7-phosphate. Phosphoenolpyruvate + D-Erythrose 4-phosphate + H2O <=> 2-Dehydro-3-deoxy-D-arabino-heptonate 7-phosphate + Orthophosphate (R01826, EC 2.5.1.54). Catalysed by 3-deoxy-7-phosphoheptulonate synthase: ccrud_04870, ccrud_09550.
2) 2-Dehydro-3-deoxy-D-arabino-heptonate 7-phosphate => 3-Dehydroquinate. 2-Dehydro-3-deoxy-D-arabino-heptonate 7-phosphate <=> 3-Dehydroquinate + Orthophosphate (R03083, EC 4.2.3.4). Catalysed by 3-dehydroquinate synthase: ccrud_07840.
3) 3-Dehydroquinate => 3-Dehydroshikimate. 3-Dehydroquinate <=> 3-Dehydroshikimate + H2O (R03084, EC 4.2.1.10). Catalysed by 3-dehydroquinate dehydratase II: ccrud_02205.
4) 3-Dehydroshikimate => Shikimate. Reaction R02413. No gene is listed for this step.
5) Shikimate => Shikimate 3-phosphate. ATP + Shikimate <=> ADP + Shikimate 3-phosphate (R02412, EC 2.7.1.71). Catalysed by shikimate kinase: ccrud_07845.
6) Shikimate 3-phosphate => 5-O-(1-Carboxyvinyl)-3-phosphoshikimate. Phosphoenolpyruvate + Shikimate 3-phosphate <=> Orthophosphate + 5-O-(1-Carboxyvinyl)-3-phosphoshikimate (R03460, EC 2.5.1.19). Catalysed by 3-phosphoshikimate 1-carboxyvinyltransferase: ccrud_03720.
7) 5-O-(1-Carboxyvinyl)-3-phosphoshikimate => Chorismate. 5-O-(1-Carboxyvinyl)-3-phosphoshikimate <=> Chorismate + Orthophosphate (R01714, EC 4.2.3.5). Catalysed by chorismate synthase: ccrud_07850.

Tryptophan biosynthesis, chorismate => tryptophan (module M00023, complete in this genome)
1) Chorismate => Anthranilate. Chorismate + Ammonia <=> Anthranilate + Pyruvate + H2O (R00985, EC 4.1.3.27). Catalysed by anthranilate synthase component I: ccrud_13685; anthranilate synthase component II: ccrud_13690. Alternatively: Chorismate + L-Glutamine <=> Anthranilate + Pyruvate + L-Glutamate (R00986, EC 4.1.3.27). Catalysed by anthranilate synthase component I: ccrud_13685; anthranilate synthase component II: ccrud_13690.
2) Anthranilate => N-(5-Phospho-D-ribosyl)anthranilate. N-(5-Phospho-D-ribosyl)anthranilate + Diphosphate <=> Anthranilate + 5-Phospho-alpha-D-ribose 1-diphosphate (R01073, EC 2.4.2.18). Catalysed by anthranilate phosphoribosyltransferase: ccrud_13695.
3) N-(5-Phospho-D-ribosyl)anthranilate <=> 1-(2-Carboxyphenylamino)-1-deoxy-D-ribulose 5-phosphate (R03509, EC 5.3.1.24). Catalysed by indole-3-glycerol phosphate synthase / phosphoribosylanthranilate isomerase: ccrud_13700; phosphoribosyl isomerase A: ccrud_09165.
4) 1-(2-Carboxyphenylamino)-1-deoxy-D-ribulose 5-phosphate => Indoleglycerol phosphate. 1-(2-Carboxyphenylamino)-1-deoxy-D-ribulose 5-phosphate <=> Indoleglycerol phosphate + CO2 + H2O (R03508, EC 4.1.1.48). Catalysed by indole-3-glycerol phosphate synthase: ccrud_09140; indole-3-glycerol phosphate synthase / phosphoribosylanthranilate isomerase: ccrud_13700.
5) Indoleglycerol phosphate => L-Tryptophan. L-Serine + Indoleglycerol phosphate <=> L-Tryptophan + D-Glyceraldehyde 3-phosphate + H2O (R02722, EC 4.2.1.20). Catalysed by tryptophan synthase alpha chain: ccrud_13710; tryptophan synthase beta chain: ccrud_13705.

Glycolysis, core module involving three-carbon compounds (module M00002, complete in this genome)
1) Glycerone phosphate <=> D-Glyceraldehyde 3-phosphate. D-Glyceraldehyde 3-phosphate <=> Glycerone phosphate (R01015, EC 5.3.1.1). Catalysed by triosephosphate isomerase (TIM): ccrud_07660.
2) D-Glyceraldehyde 3-phosphate <=> 3-Phospho-D-glyceroyl phosphate. D-Glyceraldehyde 3-phosphate + Orthophosphate + NAD+ <=> 3-Phospho-D-glyceroyl phosphate + NADH + H+ (R01061, EC 1.2.1.12). Catalysed by glyceraldehyde 3-phosphate dehydrogenase (phosphorylating): ccrud_04635, ccrud_07670.
3) 3-Phospho-D-glyceroyl phosphate <=> 3-Phospho-D-glycerate. ATP + 3-Phospho-D-glycerate <=> ADP + 3-Phospho-D-glyceroyl phosphate (R01512, EC 2.7.2.3). Catalysed by phosphoglycerate kinase: pgk (ccrud_07665).
4) 3-Phospho-D-glycerate <=> 2-Phospho-D-glycerate. 2-Phospho-D-glycerate <=> 3-Phospho-D-glycerate (R01518, EC 5.4.2.11). Catalysed by 2,3-bisphosphoglycerate-dependent phosphoglycerate mutase: ccrud_02115.
5) 2-Phospho-D-glycerate <=> Phosphoenolpyruvate. 2-Phospho-D-glycerate <=> Phosphoenolpyruvate + H2O (R00658, EC 4.2.1.11). Catalysed by enolase 1/2/3: ccrud_04810.
6) Phosphoenolpyruvate => Pyruvate. ATP + Pyruvate <=> ADP + Phosphoenolpyruvate (R00200, EC 2.7.1.40). Catalysed by pyruvate kinase: ccrud_09130, ccrud_13260.

Ornithine biosynthesis, glutamate => ornithine (module M00028, complete in this genome)
1) L-Glutamate => N-Acetyl-L-glutamate. Acetyl-CoA + L-Glutamate <=> CoA + N-Acetyl-L-glutamate (R00259, EC 2.3.1.1). Catalysed by glutamate N-acetyltransferase / amino-acid N-acetyltransferase: ccrud_06685; N-acetylglutamate synthase: ccrud_12370.
2) N-Acetyl-L-glutamate => N-Acetyl-L-glutamate 5-phosphate. ATP + N-Acetyl-L-glutamate <=> ADP + N-Acetyl-L-glutamate 5-phosphate (R02649, EC 2.7.2.8). Catalysed by acetylglutamate kinase: ccrud_06690.
3) N-Acetyl-L-glutamate 5-phosphate => N-Acetyl-L-glutamate 5-semialdehyde. N-Acetyl-L-glutamate 5-semialdehyde + Orthophosphate + NADP+ <=> N-Acetyl-L-glutamate 5-phosphate + NADPH + H+ (R03443, EC 1.2.1.38). Catalysed by N-acetyl-gamma-glutamyl-phosphate reductase: ccrud_06680.
4) N-Acetyl-L-glutamate 5-semialdehyde => N-Acetylornithine. N-Acetylornithine + 2-Oxoglutarate <=> N-Acetyl-L-glutamate 5-semialdehyde + L-Glutamate (R02283, EC 2.6.1.11). Catalysed by acetylornithine/N-succinyldiaminopimelate aminotransferase: argD.
5) N-Acetylornithine => L-Ornithine. N-Acetylornithine + L-Glutamate <=> L-Ornithine + N-Acetyl-L-glutamate (R02282, EC 2.3.1.35). Catalysed by glutamate N-acetyltransferase / amino-acid N-acetyltransferase: ccrud_06685.

Pentose phosphate pathway, non-oxidative phase, fructose-6P => ribose-5P (module M00007, complete in this genome)
1) D-Fructose 6-phosphate + D-Glyceraldehyde 3-phosphate <=> D-Erythrose 4-phosphate + D-Xylulose 5-phosphate (R01067, EC 2.2.1.1). Catalysed by transketolase: ccrud_07610.
2) D-Erythrose 4-phosphate + D-Fructose 6-phosphate <=> Sedoheptulose 7-phosphate + D-Glyceraldehyde 3-phosphate. Sedoheptulose 7-phosphate + D-Glyceraldehyde 3-phosphate <=> D-Erythrose 4-phosphate + D-Fructose 6-phosphate (R08575, EC 2.2.1.2). Catalysed by transaldolase: ccrud_07615.
3) Sedoheptulose 7-phosphate + D-Glyceraldehyde 3-phosphate <=> D-Ribose 5-phosphate + D-Xylulose 5-phosphate (R01641, EC 2.2.1.1). Catalysed by transketolase: ccrud_07610.
4) D-Xylulose 5-phosphate <=> D-Ribulose 5-phosphate. D-Ribulose 5-phosphate <=> D-Xylulose 5-phosphate (R01529, EC 5.1.3.1). Catalysed by ribulose-phosphate 3-epimerase: ccrud_07720.
5) D-Ribulose 5-phosphate <=> D-Ribose 5-phosphate. D-Ribose 5-phosphate <=> D-Ribulose 5-phosphate (R01056, EC 5.3.1.6). Catalysed by ribose 5-phosphate isomerase B: ccrud_04435, ccrud_10770.

Serine biosynthesis, glycerate-3P => serine (module M00020, complete in this genome)
1) 3-Phospho-D-glycerate <=> 3-Phosphonooxypyruvate. 3-Phospho-D-glycerate + NAD+ <=> 3-Phosphonooxypyruvate + NADH + H+ (R01513, EC 1.1.1.95). Catalysed by D-3-phosphoglycerate dehydrogenase / 2-oxoglutarate reductase: ccrud_06135.
2) 3-Phosphonooxypyruvate <=> O-Phospho-L-serine. O-Phospho-L-serine + 2-Oxoglutarate <=> 3-Phosphonooxypyruvate + L-Glutamate (R04173, EC 2.6.1.52). Catalysed by phosphoserine aminotransferase: ccrud_04080.
3) O-Phospho-L-serine => L-Serine. O-Phospho-L-serine + H2O <=> L-Serine + Orthophosphate (R00582, EC 3.1.3.3). Catalysed by phosphoserine phosphatase: ccrud_11330.

Citrate cycle, first carbon oxidation, oxaloacetate => 2-oxoglutarate (module M00010, complete in this genome)
1) Oxaloacetate + Acetyl-CoA => Citrate. Citrate + CoA <=> Acetyl-CoA + H2O + Oxaloacetate (R00351, EC 2.3.3.1, 2.3.3.5). Catalysed by citrate synthase: ccrud_04085; 2-methylcitrate synthase: ccrud_03445.
2) Citrate => Isocitrate. Citrate <=> cis-Aconitate + H2O (R01325, EC 4.2.1.3). Catalysed by aconitate hydratase: acnA (ccrud_07495). Then: Isocitrate <=> cis-Aconitate + H2O (R01900, EC 4.2.1.3). Catalysed by aconitate hydratase: acnA. Alternatively: Citrate <=> Isocitrate (R01324, EC 4.2.1.3). Catalysed by aconitate hydratase: acnA.
3) Isocitrate => 2-Oxoglutarate. Isocitrate + NADP+ <=> Oxalosuccinate + NADPH + H+ (R01899, EC 1.1.1.42). Catalysed by isocitrate dehydrogenase: ccrud_03300. Then: Oxalosuccinate <=> 2-Oxoglutarate + CO2 (R00268, EC 1.1.1.42). Catalysed by isocitrate dehydrogenase: ccrud_03300. Alternatively: Isocitrate + NADP+ <=> 2-Oxoglutarate + CO2 + NADPH + H+ (R00267, EC 1.1.1.42). Catalysed by isocitrate dehydrogenase: ccrud_03300.

Proline biosynthesis, glutamate => proline (module M00015, complete in this genome)
1) L-Glutamate => L-Glutamyl 5-phosphate. ATP + L-Glutamate <=> ADP + L-Glutamyl 5-phosphate (R00239, EC 2.7.2.11). Catalysed by glutamate 5-kinase: ccrud_10475.
2) L-Glutamyl 5-phosphate => L-Glutamate 5-semialdehyde. L-Glutamate 5-semialdehyde + Orthophosphate + NADP+ <=> L-Glutamyl 5-phosphate + NADPH + H+ (R03313, EC 1.2.1.41). Catalysed by glutamate-5-semialdehyde dehydrogenase: ccrud_10465.
3) L-Glutamate 5-semialdehyde => (S)-1-Pyrroline-5-carboxylate. L-Glutamate 5-semialdehyde <=> (S)-1-Pyrroline-5-carboxylate + H2O (R03314). Non-enzymatic.
4) (S)-1-Pyrroline-5-carboxylate => L-Proline. L-Proline + NADP+ <=> (S)-1-Pyrroline-5-carboxylate + NADPH + H+ (R01251, EC 1.5.1.2). Catalysed by pyrroline-5-carboxylate reductase: ccrud_02155.

Arginine biosynthesis, ornithine => arginine (module M00844, complete in this genome)
1) Carbamoyl phosphate + L-Ornithine => L-Citrulline. Carbamoyl phosphate + L-Ornithine <=> Orthophosphate + L-Citrulline (R01398, EC 2.1.3.3). Catalysed by ornithine carbamoyltransferase: ccrud_06700.
2) L-Citrulline + L-Aspartate => N-(L-Arginino)succinate. ATP + L-Citrulline + L-Aspartate <=> AMP + Diphosphate + N-(L-Arginino)succinate (R01954, EC 6.3.4.5). Catalysed by argininosuccinate synthase: ccrud_06710.
3) N-(L-Arginino)succinate => L-Arginine + Fumarate. N-(L-Arginino)succinate <=> Fumarate + L-Arginine (R01086, EC 4.3.2.1). Catalysed by argininosuccinate lyase: ccrud_06715.

Cysteine biosynthesis, serine => cysteine (module M00021, complete in this genome)
1) L-Serine => O-Acetyl-L-serine. L-Serine + Acetyl-CoA <=> O-Acetyl-L-serine + CoA (R00586, EC 2.3.1.30). Catalysed by serine O-acetyltransferase: ccrud_11520.
2) O-Acetyl-L-serine + Hydrogen sulfide => L-Cysteine. O-Acetyl-L-serine + Hydrogen sulfide <=> L-Cysteine + Acetate (R00897, EC 2.5.1.47). Catalysed by cysteine synthase: ccrud_11515.

Phenylalanine biosynthesis, chorismate => phenylpyruvate => phenylalanine (module M00024, partly present)
1) Chorismate <=> Prephenate (R01715, EC 5.4.99.5). Catalysed by chorismate mutase: ccrud_04215.
2) Prephenate => Phenylpyruvate. Prephenate <=> Phenylpyruvate + H2O + CO2 (R01373, EC 4.2.1.51). Catalysed by prephenate dehydratase: ccrud_13195.
3) Phenylpyruvate => L-Phenylalanine. L-Phenylalanine + 2-Oxoglutarate <=> Phenylpyruvate + L-Glutamate (R00694, EC 2.6.1.9). Catalysed by histidinol-phosphate aminotransferase: ccrud_01160, ccrud_09190.

Tyrosine biosynthesis, chorismate => HPP => tyrosine (module M00025, partly present)
1) Chorismate => Prephenate. Reaction R01715 (ccrud_04215), as in step 1 of module M00024.
2) Prephenate => 3-(4-Hydroxyphenyl)pyruvate. Prephenate + NAD+ <=> 3-(4-Hydroxyphenyl)pyruvate + CO2 + NADH + H+ (R01728, EC 1.3.1.12). Catalysed by prephenate dehydrogenase: ccrud_01190.
3) 3-(4-Hydroxyphenyl)pyruvate => L-Tyrosine. L-Tyrosine + 2-Oxoglutarate <=> 3-(4-Hydroxyphenyl)pyruvate + L-Glutamate (R00734, EC 2.6.1.9). Catalysed by histidinol-phosphate aminotransferase: ccrud_01160, ccrud_09190.

Isoleucine biosynthesis, pyruvate => 2-oxobutanoate (module M00535, partly present)
1) Pyruvate => (R)-2-Methylmalate. Reaction R07399. No gene is listed for this step.
2) (R)-2-Methylmalate => 2-Methylmaleate. (R)-2-Methylmalate <=> 2-Methylmaleate + H2O (R03896, EC 4.2.1.35). Catalysed by 3-isopropylmalate/(R)-2-methylmalate dehydratase large subunit: ccrud_06415; 3-isopropylmalate/(R)-2-methylmalate dehydratase small subunit: ccrud_06420.
3) 2-Methylmaleate => D-erythro-3-Methylmalate. 2-Methylmaleate + H2O <=> D-erythro-3-Methylmalate (R03898, EC 4.2.1.35). Catalysed by 3-isopropylmalate/(R)-2-methylmalate dehydratase large subunit: ccrud_06415; 3-isopropylmalate/(R)-2-methylmalate dehydratase small subunit: ccrud_06420.
4) D-erythro-3-Methylmalate => 2-Oxobutanoate. 2-Oxobutanoate + CO2 + NADH + H+ <=> D-erythro-3-Methylmalate + NAD+ (R00994, EC 1.1.1.85). Catalysed by 3-isopropylmalate dehydrogenase: ccrud_06145.

Formaldehyde assimilation, ribulose monophosphate pathway (module M00345, partly present)
1) D-Ribulose 5-phosphate + Formaldehyde <=> D-arabino-Hex-3-ulose 6-phosphate. Reaction R05338. No gene is listed for this step.
2) D-arabino-Hex-3-ulose 6-phosphate <=> D-Fructose 6-phosphate. Reaction R05339. No gene is listed for this step.
3) D-Fructose 6-phosphate <=> D-Fructose 1,6-bisphosphate. ATP + D-Fructose 6-phosphate <=> ADP + D-Fructose 1,6-bisphosphate (R00756, EC 2.7.1.11). Catalysed by ATP-dependent phosphofructokinase / diphosphate-dependent phosphofructokinase: ccrud_06010.
4) D-Fructose 1,6-bisphosphate <=> D-Glyceraldehyde 3-phosphate. D-Fructose 1,6-bisphosphate <=> Glycerone phosphate + D-Glyceraldehyde 3-phosphate (R01068, EC 4.1.2.13). Catalysed by fructose-bisphosphate aldolase, class II: ccrud_12490.

Further reactions
- L-2-Amino-6-oxoheptanedioate => meso-2,6-Diaminoheptanedioate. meso-2,6-Diaminoheptanedioate + NADP+ + H2O <=> L-2-Amino-6-oxoheptanedioate + Ammonia + NADPH + H+ (R02755, EC 1.4.1.16). Catalysed by diaminopimelate dehydrogenase: ccrud_11815.
- L-Threonine => 2-Oxobutanoate. L-Threonine <=> 2-Oxobutanoate + Ammonia (R00996, EC 4.3.1.19). Catalysed by threonine dehydratase: ccrud_09300.
- L-Methionine => S-Adenosyl-L-methionine. Orthophosphate + Diphosphate + S-Adenosyl-L-methionine <=> ATP + L-Methionine + H2O (R00177, EC 2.5.1.6). Catalysed by S-adenosylmethionine synthetase: ccrud_07745.
- S-Adenosyl-L-homocysteine => S-Ribosyl-L-homocysteine. S-Adenosyl-L-homocysteine + H2O <=> S-Ribosyl-L-homocysteine + Adenine (R00194, EC 3.2.2.9). Catalysed by adenosylhomocysteine nucleosidase: ccrud_12615.
- O-Phospho-L-homoserine => L-Threonine. O-Phospho-L-homoserine + H2O <=> L-Threonine + Orthophosphate (R01466, EC 4.2.3.1). Catalysed by threonine synthase: ccrud_09780.
- L-Arogenate => L-Phenylalanine. L-Arogenate <=> L-Phenylalanine + H2O + CO2 (R00691, EC 4.2.1.51). Catalysed by prephenate dehydratase: ccrud_13195.
- D-Ribose 5-phosphate => 5-Phospho-alpha-D-ribose 1-diphosphate. ATP + D-Ribose 5-phosphate <=> AMP + 5-Phospho-alpha-D-ribose 1-diphosphate (R01049, EC 2.7.6.1). Catalysed by ribose-phosphate pyrophosphokinase: ccrud_04665.
- Pyruvate => Oxaloacetate. ATP + Pyruvate + HCO3- <=> ADP + Orthophosphate + Oxaloacetate (R00344, EC 6.4.1.1). Catalysed by pyruvate carboxylase: ccrud_03425.
- 3-Methyl-2-oxobutanoic acid => alpha-Isopropylmalate. alpha-Isopropylmalate + CoA <=> Acetyl-CoA + 3-Methyl-2-oxobutanoic acid + H2O (R01213, EC 2.3.3.13). Catalysed by 2-isopropylmalate synthase: ccrud_01325.
- alpha-Isopropylmalate => (2R,3S)-3-Isopropylmalate. (2R,3S)-3-Isopropylmalate <=> alpha-Isopropylmalate (R10170, EC 4.2.1.33). Catalysed by 3-isopropylmalate/(R)-2-methylmalate dehydratase large subunit: ccrud_06415; 3-isopropylmalate/(R)-2-methylmalate dehydratase small subunit: ccrud_06420.
- (2R,3S)-3-Isopropylmalate => 4-Methyl-2-oxopentanoate. (2R,3S)-3-Isopropylmalate + NAD+ <=> 4-Methyl-2-oxopentanoate + CO2 + NADH + H+ (R10052, EC 1.1.1.85). Catalysed by 3-isopropylmalate dehydrogenase: ccrud_06145.
- L-Aspartate => L-Asparagine. ATP + L-Aspartate + L-Glutamine + H2O <=> AMP + Diphosphate + L-Asparagine + L-Glutamate (R00578, EC 6.3.5.4). Catalysed by asparagine synthase (glutamine-hydrolysing): ccrud_09635.
- L-Glutamate => L-Glutamine. ATP + L-Glutamate + Ammonia <=> ADP + Orthophosphate + L-Glutamine (R00253, EC 6.3.1.2). Catalysed by glutamine synthetase: ccrud_09755, ccrud_09810.
- L-Glutamine => L-Glutamate. 2 L-Glutamate + NADP+ <=> L-Glutamine + 2-Oxoglutarate + NADPH + H+ (R00114, EC 1.4.1.13). Catalysed by glutamate synthase (NADPH) large chain: ccrud_00975; glutamate synthase (NADPH) small chain: gltD (ccrud_00980).
- Glycine <=> L-Serine. 5,10-Methylenetetrahydrofolate + Glycine + H2O <=> Tetrahydrofolate + L-Serine (R00945, EC 2.1.2.1). Catalysed by glycine hydroxymethyltransferase: ccrud_04895.
- L-Serine => Pyruvate. L-Serine <=> Pyruvate + Ammonia (R00220, EC 4.3.1.19). Catalysed by threonine dehydratase: ccrud_09300.
- 2-Oxoglutarate <=> L-Glutamate. L-Alanine + 2-Oxoglutarate <=> Pyruvate + L-Glutamate (R00258, EC 2.6.1.2). Catalysed by alanine-synthesizing transaminase: ccrud_12830.
- (S)-1-Pyrroline-5-carboxylate => L-Proline. L-Proline + NAD+ <=> (S)-1-Pyrroline-5-carboxylate + NADH + H+ (R01248, EC 1.5.1.2). Catalysed by pyrroline-5-carboxylate reductase: ccrud_02155.
- O-Phospho-L-serine => L-Cysteine. O-Phospho-L-serine + Hydrogen sulfide <=> L-Cysteine + Orthophosphate (R07274, EC 2.5.1.47). Catalysed by cysteine synthase: ccrud_11515.
- L-Histidinol => L-Histidine. L-Histidinol + 2 NAD+ + H2O <=> L-Histidine + 2 NADH + 2 H+ (R01158, EC 1.1.1.23). Catalysed by histidinol dehydrogenase: ccrud_09195.
- L-Leucine <=> 4-Methyl-2-oxopentanoate. L-Leucine + 2-Oxoglutarate <=> 4-Methyl-2-oxopentanoate + L-Glutamate (R01090, EC 2.6.1.42). Catalysed by branched-chain amino acid aminotransferase: ccrud_09700.

Modules complete in this genome
- Lysine biosynthesis, DAP dehydrogenase pathway, aspartate => lysine (M00526)
- Valine/isoleucine biosynthesis, pyruvate => valine / 2-oxobutanoate => isoleucine (M00019)
- Serine biosynthesis, glycerate-3P => serine (M00020)
- Cysteine biosynthesis, serine => cysteine (M00021)
- Shikimate pathway, phosphoenolpyruvate + erythrose-4P => chorismate (M00022)
- Tryptophan biosynthesis, chorismate => tryptophan (M00023)
- Histidine biosynthesis, PRPP => histidine (M00026)
- Ornithine biosynthesis, glutamate => ornithine (M00028)
- Citrate cycle, first carbon oxidation, oxaloacetate => 2-oxoglutarate (M00010)
- Glycolysis, core module involving three-carbon compounds (M00002)
- PRPP biosynthesis, ribose-5P => PRPP (M00005)
- Pentose phosphate pathway, non-oxidative phase, fructose-6P => ribose-5P (M00007)
- Proline biosynthesis, glutamate => proline (M00015)
- Lysine biosynthesis, succinyl-DAP pathway, aspartate => lysine (M00016)
- Methionine biosynthesis, aspartate => homoserine => methionine (M00017)
- Threonine biosynthesis, aspartate => homoserine => threonine (M00018)
- Isoleucine biosynthesis, threonine => 2-oxobutanoate => isoleucine (M00570)
- Leucine biosynthesis, 2-oxoisovalerate => 2-oxoisocaproate (M00432)
- Arginine biosynthesis, ornithine => arginine (M00844)
